Cardiolipin Biosynthesis CL(a-13:0/16:0/21:0/a-21:0) (SMP0314455)

Organism: Mus musculus
Category: Metabolite Pathway / Metabolic

Reactions among these elements:
1. Dihydroxyacetone phosphate + NADH => Glycerol 3-phosphate + NAD; catalysed by Glycerol-3-phosphate dehydrogenase [NAD(+)], cytoplasmic (Gpd1)
2. Anteisotridecanoyl-CoA + Glycerol 3-phosphate => Coenzyme A + LysoPA(a-13:0/0:0); catalysed by Glycerol-3-phosphate acyltransferase

Proteins:
Glycerol-3-phosphate dehydrogenase [NAD(+)], cytoplasmic (Gpd1, P13707); Glycerol-3-phosphate dehydrogenase [NAD(+)], cytoplasmic (Gpd1, Q5DTS5); 1-Acyl-sn-glycerol-3-phosphate acyltransferase epsilon (Agpat5, Q9D1E8); 1-acyl-sn-glycerol-3-phosphate acyltransferase epsilon (Agpat5, Q8CGN6); Phosphatidate cytidylyltransferase 2 (Cds2, Q99L43); Phosphatidate cytidylyltransferase 2 (Cds2, Q6NSU1); CDP-diacylglycerol--glycerol-3-phosphate 3-phosphatidyltransferase, mitochondrial (Pgs1, Q8BHF7); CDP-diacylglycerol--glycerol-3-phosphate 3-phosphatidyltransferase, mitochondrial (Pgs1, Q8R4R7); Phosphatidylglycerophosphatase and protein-tyrosine phosphatase 1 (Ptpmt1, Q66GT5); Phosphatidylglycerophosphatase and protein-tyrosine phosphatase 1 (Ptpmt1, Q9D622); Glycerol-3-phosphate acyltransferase; Cardiolipin synthase

Genes in the diagram:
Gpam, Crls1

Metabolites:
Anteisotridecanoyl-CoA; Coenzyme A; Cytidine monophosphate; Cytidine triphosphate; Dihydroxyacetone phosphate; Glycerol 3-phosphate; Hydrogen Ion; LysoPA(a-13:0/0:0); NAD; NADH; PG(16:0/16:0); Phosphate; Pyrophosphate; Water

Summary:
Cardiolipin (CL) is an important component of the inner mitochondrial membrane where it constitutes about 20% of the total lipid composition. It is essential for the optimal function of numerous enzymes that are involved in mitochondrial energy metabolism (Wikipedia). Cardiolipin biosynthesis occurs mainly in the mitochondria, but there also exists an alternative synthesis route for CDP-diacylglycerol that takes place in the endoplasmic reticulum. This second route may supplement this pathway. All membrane-localized enzymes are coloured dark green in the image. First, dihydroxyacetone phosphate (or glycerone phosphate) from glycolysis is used by the cytosolic enzyme glycerol-3-phosphate dehydrogenase [NAD(+)] to synthesize sn-glycerol 3-phosphate. Second, the mitochondrial outer membrane enzyme glycerol-3-phosphate acyltransferase esterifies an acyl-group to the sn-1 position of sn-glycerol 3-phosphate to form 1-acyl-sn-glycerol 3-phosphate (lysophosphatidic acid or LPA). Third, the enzyme 1-acyl-sn-glycerol-3-phosphate acyltransferase converts LPA into phosphatidic acid (PA or 1,2-diacyl-sn-glycerol 3-phosphate) by esterifying an acyl-group to the sn-2 position of the glycerol backbone. PA is then transferred to the inner mitochondrial membrane to continue cardiolipin synthesis. Fourth, magnesium-dependent phosphatidate cytidylyltransferase catalyzes the conversion of PA into CDP-diacylglycerol. Fifth, CDP-diacylglycerol--glycerol-3-phosphate 3-phosphatidyltransferase synthesizes phosphatidylglycerophosphate (PGP). Sixth, phosphatidylglycerophosphatase and protein-tyrosine phosphatase dephosphorylates PGP to form phosphatidylglycerol (PG). Last, cardiolipin synthase catalyzes the synthesis of cardiolipin by transferring a phosphatidyl group from a second CDP-diacylglycerol to PG. It requires a divalent metal cation cofactor.

References:
PMID 3027100, PMID 3755721, PMID 3015943, PMID 1721057, PMID 16682971, PMID 16141072